Reactions with no subsystem in Homo sapiens (part 52 of 112)
Subsystem of Male whole body metabolic reconstruction, Harvey. (Digital-Metabolic-Twin-Centre/gpuGEM), a genome-scale metabolic model of Homo sapiens. It holds 29188 reactions and 1280 genes.

- Adipocytes_akg + Adipocytes_asp_L <=> Adipocytes_glu_L + Adipocytes_oaa in the mitochondrion. Adipocytes_ASPTAm, encoded by GOT2.
- Adipocytes_glu_L + Adipocytes_atp => Adipocytes_adp + Adipocytes_glu5p in the mitochondrion. Adipocytes_GLU5Km, encoded by ALDH18A1.
- Adipocytes_h + Adipocytes_nadph + Adipocytes_glu5p => Adipocytes_nadp + Adipocytes_pi + Adipocytes_glu5sa in the mitochondrion. Adipocytes_G5SDym, encoded by ALDH18A1.
- Adipocytes_akg + Adipocytes_orn <=> Adipocytes_glu_L + Adipocytes_glu5sa in the mitochondrion. Adipocytes_ORNTArm, encoded by OAT.
- Adipocytes_h2o + Adipocytes_nad + Adipocytes_glu5sa <=> 2 Adipocytes_h + Adipocytes_nadh + Adipocytes_glu_L in the mitochondrion. Adipocytes_r0074, encoded by ALDH4A1.
- Adipocytes_h2o + Adipocytes_nad + Adipocytes_glu_L <=> Adipocytes_h + Adipocytes_akg + Adipocytes_nadh + Adipocytes_nh4 in the mitochondrion. Adipocytes_GLUDxm, encoded by GLUD2 or GLUD1.
- Adipocytes_akg + Adipocytes_nad + Adipocytes_coa => Adipocytes_nadh + Adipocytes_co2 + Adipocytes_succoa in the mitochondrion. Adipocytes_AKGDm, encoded by (OGDH and DLD and PDHX and DLST) or (OGDH and DLD and PDHX and DLST).
- Adipocytes_nadp + Adipocytes_icit <=> Adipocytes_nadph + Adipocytes_akg + Adipocytes_co2 in the mitochondrion. Adipocytes_ICDHyrm, encoded by IDH2.
- Adipocytes_h2o + Adipocytes_nadp + Adipocytes_glu_L <=> Adipocytes_h + Adipocytes_nadph + Adipocytes_akg + Adipocytes_nh4 in the mitochondrion. Adipocytes_GLUDym, encoded by GLUD2 or GLUD1.
- Adipocytes_akg + Adipocytes_ile_L <=> Adipocytes_glu_L + Adipocytes_3mop in the mitochondrion. Adipocytes_ILETAm, encoded by BCAT2.
- Adipocytes_nad + Adipocytes_coa + Adipocytes_3mop => Adipocytes_nadh + Adipocytes_co2 + Adipocytes_2mbcoa in the mitochondrion. Adipocytes_OIVD3m, encoded by (DBT) and (BCKDHB and BCKDHA) and (DLD) or (DBT) and (DLD) and (BCKDHB and BCKDHA).
- Adipocytes_2mbcoa + Adipocytes_fad => Adipocytes_2mb2coa + Adipocytes_fadh2 in the mitochondrion. Adipocytes_ACOAD10m, encoded by ACADSB or ACADM.
- Adipocytes_h2o + Adipocytes_2mb2coa <=> Adipocytes_3hmbcoa in the mitochondrion. Adipocytes_ECOAH9m, encoded by ECHS1 or (HADHA and HADHB).
- Adipocytes_nad + Adipocytes_3hmbcoa <=> Adipocytes_h + Adipocytes_nadh + Adipocytes_2maacoa in the mitochondrion. Adipocytes_HACD9m, encoded by HSD17B10 or EHHADH or HADH.
- Adipocytes_coa + Adipocytes_2maacoa <=> Adipocytes_accoa + Adipocytes_ppcoa in the mitochondrion. Adipocytes_ACACT10m, encoded by ACAT1 or HADHB or ACAA2.
- 2 Adipocytes_accoa => Adipocytes_coa + Adipocytes_aacoa in the mitochondrion. Adipocytes_ACACT1rm, encoded by (HADHA and HADHB) or ACAT1.
- Adipocytes_h2o + Adipocytes_accoa + Adipocytes_aacoa => Adipocytes_h + Adipocytes_coa + Adipocytes_hmgcoa in the mitochondrion. Adipocytes_HMGCOASim, encoded by HMGCS2.
- Adipocytes_coa + Adipocytes_atp + Adipocytes_ppa => Adipocytes_ppcoa + Adipocytes_amp + Adipocytes_ppi in the mitochondrion. Adipocytes_ACCOALm, encoded by ACSS1 or ACSS3.
- Adipocytes_coa + Adipocytes_pcrn <=> Adipocytes_ppcoa + Adipocytes_crn in the mitochondrion. Adipocytes_CSNAT2m, encoded by CRAT.
- Adipocytes_coa + Adipocytes_adrncrn <=> Adipocytes_adrncoa + Adipocytes_crn in the mitochondrion. Adipocytes_ADRNCPT2, encoded by CPT2.
- Adipocytes_h2o + Adipocytes_nad + Adipocytes_coa + Adipocytes_fad + Adipocytes_adrncoa => Adipocytes_h + Adipocytes_nadh + Adipocytes_accoa + Adipocytes_fadh2 + Adipocytes_arachdcoa in the mitochondrion. Adipocytes_FAOXC2242046m, encoded by ACADM or ACADS.
- Adipocytes_accoa + Adipocytes_atp + Adipocytes_hco3 => Adipocytes_h + Adipocytes_adp + Adipocytes_pi + Adipocytes_malcoa in the mitochondrion. Adipocytes_ACCOACm, encoded by ACACB.
- Adipocytes_nad + Adipocytes_mal_L <=> Adipocytes_h + Adipocytes_nadh + Adipocytes_oaa in the mitochondrion. Adipocytes_MDHm, encoded by MDH2 or MDH1.
- Adipocytes_h2o + Adipocytes_methf <=> Adipocytes_10fthf + Adipocytes_h in the mitochondrion. Adipocytes_MTHFCm, encoded by MTHFD1L or MTHFD2.
- 2 Adipocytes_o2 + Adipocytes_h + Adipocytes_nadph + Adipocytes_chsterol => 2 Adipocytes_h2o + Adipocytes_nadp + Adipocytes_4mptnl + Adipocytes_prgnlone in the mitochondrion. Adipocytes_P45011A1m, encoded by CYP11A1.
- Adipocytes_h2o + Adipocytes_accoa + Adipocytes_oaa => Adipocytes_h + Adipocytes_coa + Adipocytes_cit in the mitochondrion. Adipocytes_CSm, encoded by CS or CS.
- Adipocytes_cit <=> Adipocytes_icit in the mitochondrion. Adipocytes_ACONTm, encoded by ACO2 or ACO1.
- Adipocytes_nad + Adipocytes_icit => Adipocytes_akg + Adipocytes_nadh + Adipocytes_co2 in the mitochondrion. Adipocytes_ICDHxm, encoded by (IDH3G and IDH3B and IDH3A) or (IDH3B and IDH3G and IDH3A) or (IDH3B and IDH3G and IDH3A) or (IDH3B and IDH3G and IDH3A) or (IDH3G and IDH3A and IDH3B) or (IDH3G and IDH3A and IDH3B).
- Adipocytes_akg + Adipocytes_leu_L <=> Adipocytes_glu_L + Adipocytes_4mop in the mitochondrion. Adipocytes_LEUTAm, encoded by BCAT2.
- Adipocytes_nad + Adipocytes_coa + Adipocytes_4mop => Adipocytes_nadh + Adipocytes_co2 + Adipocytes_ivcoa in the mitochondrion. Adipocytes_OIVD1m, encoded by (DBT) and (BCKDHB and BCKDHA) and (DLD) or (DBT) and (DLD) and (BCKDHB and BCKDHA).
- Adipocytes_h2o + Adipocytes_co2 + 2 Adipocytes_atp + Adipocytes_nh4 => 3 Adipocytes_h + 2 Adipocytes_adp + Adipocytes_pi + Adipocytes_cbp in the mitochondrion. Adipocytes_r0034, encoded by CPS1.
- Adipocytes_orn + Adipocytes_cbp => Adipocytes_h + Adipocytes_pi + Adipocytes_citr_L in the mitochondrion. Adipocytes_OCBTm, encoded by OTC.
- Adipocytes_11docrtsl + Adipocytes_o2 + Adipocytes_h + Adipocytes_nadph => Adipocytes_h2o + Adipocytes_nadp + Adipocytes_crtsl in the mitochondrion. Adipocytes_P45011B12m, encoded by CYP11B1.
- Adipocytes_h2o + Adipocytes_2mp2coa <=> Adipocytes_3hibutcoa in the mitochondrion. Adipocytes_ECOAH12m, encoded by ECHS1 or (HADHA and HADHB).
- Adipocytes_h2o + Adipocytes_nad + Adipocytes_coa + Adipocytes_fad + Adipocytes_stcoa => Adipocytes_h + Adipocytes_nadh + Adipocytes_accoa + Adipocytes_fadh2 + Adipocytes_pmtcoa in the mitochondrion. Adipocytes_FAOXC180, encoded by ACADM or ACADM or ACADS or ACADS.
- Adipocytes_coa + Adipocytes_acrn <=> Adipocytes_accoa + Adipocytes_crn in the mitochondrion. Adipocytes_CSNATm, encoded by CRAT.
- Adipocytes_accoa + Adipocytes_gly <=> Adipocytes_coa + Adipocytes_2aobut in the mitochondrion. Adipocytes_GLYATm, encoded by GCAT.
- Adipocytes_coa + Adipocytes_atp + Adipocytes_ac => Adipocytes_accoa + Adipocytes_amp + Adipocytes_ppi in the mitochondrion. Adipocytes_ACSm, encoded by ACSS1.
- Adipocytes_h2o + Adipocytes_accoa => Adipocytes_h + Adipocytes_coa + Adipocytes_ac in the mitochondrion. Adipocytes_r0062, encoded by ACOT12.
- Adipocytes_coa + Adipocytes_pmtcrn <=> Adipocytes_crn + Adipocytes_pmtcoa in the mitochondrion. Adipocytes_C160CPT2, encoded by CPT2 or CPT1A.
- Adipocytes_coa + Adipocytes_stcrn <=> Adipocytes_crn + Adipocytes_stcoa in the mitochondrion. Adipocytes_C180CPT2, encoded by CPT2.
- Adipocytes_coa + Adipocytes_c226crn <=> Adipocytes_crn + Adipocytes_c226coa in the mitochondrion. Adipocytes_C226CPT2, encoded by CPT2.
- 10 Adipocytes_h2o + 10 Adipocytes_nad + 10 Adipocytes_coa + 4 Adipocytes_fad + Adipocytes_c226coa => 10 Adipocytes_h + 10 Adipocytes_nadh + 11 Adipocytes_accoa + 4 Adipocytes_fadh2 in the mitochondrion. Adipocytes_FAOXC226, encoded by ACADS or ACADM.
- Adipocytes_fad + Adipocytes_succ <=> Adipocytes_fadh2 + Adipocytes_fum in the mitochondrion. Adipocytes_SUCD1m, encoded by SDHA and SDHD and SDHC and SDHB.
- Adipocytes_fad + Adipocytes_CE0785 <=> Adipocytes_fadh2 + Adipocytes_CE2432 in the mitochondrion. Adipocytes_RE1518M, encoded by ACADL or ACOX1.
- Adipocytes_fadh2 + Adipocytes_q10 => Adipocytes_fad + Adipocytes_q10h2 in the mitochondrion. Adipocytes_FADH2ETC, encoded by (ETFDH and ETFB and ETFA) or (ETFB and ETFA).
- Adipocytes_fad + Adipocytes_ivcoa => Adipocytes_fadh2 + Adipocytes_3mb2coa in the mitochondrion. Adipocytes_ACOAD8m, encoded by IVD.
- Adipocytes_atp + Adipocytes_hco3 + Adipocytes_3mb2coa => Adipocytes_h + Adipocytes_adp + Adipocytes_pi + Adipocytes_3mgcoa in the mitochondrion. Adipocytes_MCCCrm, encoded by MCCC1 and MCCC2.
- Adipocytes_h2o + Adipocytes_3mgcoa <=> Adipocytes_hmgcoa in the mitochondrion. Adipocytes_MGCHrm, encoded by AUH.
- Adipocytes_hmgcoa => Adipocytes_accoa + Adipocytes_acac in the mitochondrion. Adipocytes_HMGLm, encoded by HMGCL or HMGCLL1.
- Adipocytes_acac + Adipocytes_succoa => Adipocytes_aacoa + Adipocytes_succ in the mitochondrion. Adipocytes_OCOAT1m, encoded by OXCT1 or OXCT2.
- Adipocytes_q10 + Adipocytes_succ => Adipocytes_q10h2 + Adipocytes_fum in the mitochondrion. Adipocytes_r0509, encoded by SDHA and SDHB and SDHC and SDHD.
- Adipocytes_h2o + Adipocytes_fum <=> Adipocytes_mal_L in the mitochondrion. Adipocytes_FUMm, encoded by FH.
- Adipocytes_nad + Adipocytes_mal_L => Adipocytes_nadh + Adipocytes_co2 + Adipocytes_pyr in the mitochondrion. Adipocytes_ME1m, encoded by ME2.
- Adipocytes_h + Adipocytes_HC01496 <=> Adipocytes_co2 + Adipocytes_5aop in the mitochondrion. Adipocytes_r0517, encoded by ALAS1 or ALAS2.
- Adipocytes_nad + Adipocytes_coa + Adipocytes_2obut <=> Adipocytes_nadh + Adipocytes_co2 + Adipocytes_ppcoa in the mitochondrion. Adipocytes_r1154, encoded by BCKDHA and BCKDHB and DLD and DBT.
- Adipocytes_nadh + Adipocytes_co2 + Adipocytes_nh4 + Adipocytes_mlthf => Adipocytes_nad + Adipocytes_gly + Adipocytes_thf in the mitochondrion. Adipocytes_r0295, encoded by AMT.
- Adipocytes_gly + Adipocytes_succoa <=> Adipocytes_coa + Adipocytes_HC01496 in the mitochondrion. Adipocytes_r0196, encoded by ALAS1 or ALAS2.
- Adipocytes_coa + Adipocytes_elaidcrn <=> Adipocytes_crn + Adipocytes_od2coa in the mitochondrion. Adipocytes_ELAIDCPT2, encoded by CPT2.
- Adipocytes_coa + Adipocytes_lnlccrn <=> Adipocytes_crn + Adipocytes_lnlccoa in the mitochondrion. Adipocytes_LNLCCPT2, encoded by CPT2.
- Adipocytes_coa + Adipocytes_lnlncacrn <=> Adipocytes_crn + Adipocytes_lnlncacoa in the mitochondrion. Adipocytes_LNLNCACPT2, encoded by CPT2.
- Adipocytes_coa + Adipocytes_ttdcrn <=> Adipocytes_crn + Adipocytes_tdcoa in the mitochondrion. Adipocytes_TTDCPT2, encoded by CPT2.
- Adipocytes_h + Adipocytes_malcoa + Adipocytes_crn <=> Adipocytes_coa + Adipocytes_HC10859 in the mitochondrion. Adipocytes_r0432, encoded by CPT1A and CPT2.
- 5 Adipocytes_h2o + 5 Adipocytes_nad + 5 Adipocytes_coa + 4 Adipocytes_fad + Adipocytes_od2coa => 5 Adipocytes_h + 5 Adipocytes_nadh + 5 Adipocytes_accoa + 4 Adipocytes_fadh2 + Adipocytes_occoa in the mitochondrion. Adipocytes_FAOXC1811601m, encoded by ACADS or ACADM.
- Adipocytes_11docrtstrn + 2 Adipocytes_o2 + Adipocytes_h + Adipocytes_nadph => 2 Adipocytes_h2o + Adipocytes_nadp + Adipocytes_aldstrn in the mitochondrion. Adipocytes_P45011B21m, encoded by CYP11B2.
- 5 Adipocytes_h2o + 5 Adipocytes_nad + 5 Adipocytes_coa + 4 Adipocytes_fad + Adipocytes_odecoa => 5 Adipocytes_h + 5 Adipocytes_nadh + 5 Adipocytes_accoa + 4 Adipocytes_fadh2 + Adipocytes_occoa in the mitochondrion. Adipocytes_FAOXC1811603m, encoded by ACADM or ACADS.
- Adipocytes_o2 + Adipocytes_h + Adipocytes_nadph + Adipocytes_chsterol => Adipocytes_h2o + Adipocytes_nadp + Adipocytes_xol27oh in the mitochondrion. Adipocytes_P45027A1m, encoded by CYP27A1.
- 5 Adipocytes_h2o + 2 Adipocytes_o2 + 5 Adipocytes_nad + 5 Adipocytes_coa + Adipocytes_lnlncgcoa => 5 Adipocytes_h + 5 Adipocytes_nadh + 5 Adipocytes_accoa + 2 Adipocytes_h2o2 + Adipocytes_occoa in the mitochondrion. Adipocytes_FAOXC183806m, encoded by ACADM or ACADS.
- 2 Adipocytes_h2o2 => 2 Adipocytes_h2o + Adipocytes_o2 in the mitochondrion. Adipocytes_CATm, encoded by CAT.
- 9 Adipocytes_h2o + 9 Adipocytes_nad + 9 Adipocytes_coa + 5 Adipocytes_fad + Adipocytes_arachdcoa => 9 Adipocytes_h + 9 Adipocytes_nadh + 10 Adipocytes_accoa + 5 Adipocytes_fadh2 in the mitochondrion. Adipocytes_FAOXC204, encoded by ACADS or ACADS or ACADM or ACADM.
- 2 Adipocytes_h + Adipocytes_nadph + Adipocytes_1pyr5c => Adipocytes_nadp + Adipocytes_pro_L in the mitochondrion. Adipocytes_P5CRm, encoded by PYCR1 or PYCR1.
- Adipocytes_nadp + Adipocytes_mal_L => Adipocytes_nadph + Adipocytes_co2 + Adipocytes_pyr in the mitochondrion. Adipocytes_ME2m, encoded by ME2 or ME3.
- Adipocytes_nadp + Adipocytes_mlthf <=> Adipocytes_nadph + Adipocytes_methf in the mitochondrion. Adipocytes_MTHFDm, encoded by MTHFD1L or MTHFD2 or MTHFD1.
- Adipocytes_nad + Adipocytes_mlthf <=> Adipocytes_nadh + Adipocytes_methf in the mitochondrion. Adipocytes_MTHFD2m, encoded by MTHFD2.
- Adipocytes_nad + Adipocytes_icit <=> Adipocytes_h + Adipocytes_nadh + Adipocytes_HC01434 in the mitochondrion. Adipocytes_r0425, encoded by (IDH3G and IDH3B and IDH3A) or IDH1 or IDH2.
- 2 Adipocytes_h + 2 Adipocytes_o2s => Adipocytes_o2 + Adipocytes_h2o2 in the mitochondrion. Adipocytes_SPODMm, encoded by SOD2.
- 3 Adipocytes_o2 + 2 Adipocytes_pppg9 => 6 Adipocytes_h2o + 2 Adipocytes_ppp9 in the mitochondrion. Adipocytes_PPPGOm, encoded by PPOX.
- 3 Adipocytes_h2o + 3 Adipocytes_nad + 3 Adipocytes_coa + 3 Adipocytes_fad + Adipocytes_occoa => 3 Adipocytes_h + 3 Adipocytes_nadh + 4 Adipocytes_accoa + 3 Adipocytes_fadh2 in the mitochondrion. Adipocytes_FAOXC80, encoded by ACADS or ACADM.
- Adipocytes_h2o + Adipocytes_mmcoa_S <=> Adipocytes_h + Adipocytes_coa + Adipocytes_HC00900 in the mitochondrion. Adipocytes_r0571, no gene assigned.
- Adipocytes_h2o + Adipocytes_nad + Adipocytes_2mop <=> 2 Adipocytes_h + Adipocytes_nadh + Adipocytes_HC00900 in the mitochondrion. Adipocytes_r0643, encoded by ALDH3A2 or ALDH2 or ALDH1B1 or ALDH9A1 or ALDH7A1.
- Adipocytes_h + Adipocytes_nadph + Adipocytes_hx2coa <=> Adipocytes_nadp + Adipocytes_hxcoa in the mitochondrion. Adipocytes_r0791, encoded by PECR or MECR.
- Adipocytes_h2o + Adipocytes_nad + Adipocytes_coa + Adipocytes_fad + Adipocytes_hxcoa => Adipocytes_h + Adipocytes_nadh + Adipocytes_accoa + Adipocytes_fadh2 + Adipocytes_btcoa in the mitochondrion. Adipocytes_FAOXC6C4m, encoded by ACADM and ECHS1 and HADH and ACAA2.
- Adipocytes_coa + Adipocytes_c4crn <=> Adipocytes_btcoa + Adipocytes_crn in the mitochondrion. Adipocytes_C4CRNCPT2, encoded by CPT2.
- Adipocytes_h2o + Adipocytes_nad + Adipocytes_coa + Adipocytes_fad + Adipocytes_btcoa => Adipocytes_h + Adipocytes_nadh + 2 Adipocytes_accoa + Adipocytes_fadh2 in the mitochondrion. Adipocytes_FAOXC4C2m, encoded by ACADS and ECHS1 and HADH and ACAA2.
- Adipocytes_h + Adipocytes_nadph + Adipocytes_dec24dicoa => Adipocytes_nadp + Adipocytes_dece3coa in the mitochondrion. Adipocytes_FAOXC102C101m, encoded by DECR1.
- Adipocytes_dc2coa <=> Adipocytes_dece3coa in the mitochondrion. Adipocytes_RE3628M, encoded by ECI1 or ECI2 or EHHADH.
- Adipocytes_nadp + Adipocytes_icit => Adipocytes_h + Adipocytes_nadph + Adipocytes_HC01434 in the mitochondrion. Adipocytes_r0423, encoded by IDH1 or IDH2.
- Adipocytes_h + Adipocytes_nadph + Adipocytes_dectricoa => Adipocytes_nadp + Adipocytes_3decdicoa in the mitochondrion. Adipocytes_FAOXC103C102m, encoded by DECR1.
- Adipocytes_3decdicoa => Adipocytes_2decdicoa in the mitochondrion. Adipocytes_FAOXC102m, encoded by ECI1.
- Adipocytes_h2o + Adipocytes_nad + Adipocytes_coa + Adipocytes_2decdicoa => Adipocytes_h + Adipocytes_nadh + Adipocytes_accoa + Adipocytes_octe5coa in the mitochondrion. Adipocytes_FAOXC102C81m, encoded by ECHS1 and HADH and ACAA2.
- Adipocytes_h + Adipocytes_nadph + Adipocytes_CE4795 => Adipocytes_nadp + Adipocytes_CE5116 in the mitochondrion. Adipocytes_HMR_3446, encoded by DECR1 or DECR2.
- Adipocytes_CE5116 => Adipocytes_CE5114 in the mitochondrion. Adipocytes_HMR_3447, encoded by ECH1 or ECI1 or ECI2.
- Adipocytes_h2o + Adipocytes_CE5114 => Adipocytes_CE4791 in the mitochondrion. Adipocytes_HMR_3449, encoded by HADHA or ECHS1.
- Adipocytes_nad + Adipocytes_CE4791 => Adipocytes_h + Adipocytes_nadh + Adipocytes_CE4793 in the mitochondrion. Adipocytes_HMR_3450, encoded by HSD17B10 or HADHA or HADH.
- Adipocytes_coa + Adipocytes_CE4793 => Adipocytes_accoa + Adipocytes_lnlncgcoa in the mitochondrion. Adipocytes_HMR_3451, encoded by HADHA or HADHB or ACAA2.
- 2 Adipocytes_h + Adipocytes_nadph + Adipocytes_malcoa <=> Adipocytes_h2o + Adipocytes_nadp + Adipocytes_M03168 in the mitochondrion. Adipocytes_HMR_9803, no gene assigned.
- Adipocytes_nadp + Adipocytes_3hpcoa <=> Adipocytes_h + Adipocytes_nadph + Adipocytes_M03168 in the mitochondrion. Adipocytes_HMR_9804, encoded by HSD17B14 or HSD3B7 or DHRS2 or HTATIP2 or HSD17B8 or RDH10 or MDH1B or RDH12 or CBR4 or CTBP1 or RDH13 or BDH2 or HSD11B1L or SDR9C7 or SDR16C5 or HSD11B2 or SDR42E2 or SDR42E1 or WWOX or AKR1C1 or AKR1C8 or ADH5 or AKR1B10 or HSD17B11 or AKR1C4 or HSD17B8 or HSD17B8 or AKR1B15 or HSD17B8 or HSD17B8 or HSD17B8 or RDH14.
- Adipocytes_h + Adipocytes_gly + Adipocytes_succoa => Adipocytes_coa + Adipocytes_co2 + Adipocytes_5aop in the mitochondrion. Adipocytes_ALASm, encoded by ALAS2 or GCAT or ALAS1 or ALAS1.
- Adipocytes_nad + Adipocytes_coa + Adipocytes_msa => Adipocytes_nadh + Adipocytes_co2 + Adipocytes_accoa in the mitochondrion. Adipocytes_MMSAD3m, encoded by ALDH6A1.
- Adipocytes_nad + Adipocytes_coa + Adipocytes_3mob => Adipocytes_nadh + Adipocytes_co2 + Adipocytes_ibcoa in the mitochondrion. Adipocytes_OIVD2m, encoded by (DBT) and (BCKDHB and BCKDHA) and (DLD) or (DBT) and (DLD) and (BCKDHB and BCKDHA).
- Adipocytes_fad + Adipocytes_ibcoa => Adipocytes_fadh2 + Adipocytes_2mp2coa in the mitochondrion. Adipocytes_ACOAD9m, encoded by ACADM or ACAD8.
- Adipocytes_nad + Adipocytes_coa + Adipocytes_pyr => Adipocytes_nadh + Adipocytes_co2 + Adipocytes_accoa in the mitochondrion. Adipocytes_PDHm, encoded by (DLD and PDHX) and (PDHA2 and PDHB) and (DLAT) or (DLD and PDHX) and (PDHA1 and PDHB) and (DLAT).
- Adipocytes_h2o + Adipocytes_nad + Adipocytes_coa + Adipocytes_dc2coa => Adipocytes_h + Adipocytes_nadh + Adipocytes_accoa + Adipocytes_occoa in the mitochondrion. Adipocytes_FAOXC101C8m, encoded by ECHS1 and HADH and ACAA2.
- Adipocytes_nadp + Adipocytes_dcacoa <=> Adipocytes_h + Adipocytes_nadph + Adipocytes_dc2coa in the mitochondrion. Adipocytes_r0735, encoded by PECR or MECR.
- Adipocytes_h2o + Adipocytes_nad + Adipocytes_coa + Adipocytes_fad + Adipocytes_occoa => Adipocytes_h + Adipocytes_nadh + Adipocytes_accoa + Adipocytes_fadh2 + Adipocytes_hxcoa in the mitochondrion. Adipocytes_FAOXC8C6m, encoded by ACADM and ECHS1 and HADH and ACAA2.
- Adipocytes_coa + Adipocytes_c8crn <=> Adipocytes_crn + Adipocytes_occoa in the mitochondrion. Adipocytes_r0636, encoded by CROT.
- Adipocytes_coa + Adipocytes_M02973 <=> Adipocytes_crn + Adipocytes_tdcoa in the mitochondrion. Adipocytes_HMR_2610, encoded by CRAT or CPT2.
- Adipocytes_coa + Adipocytes_M02637 <=> Adipocytes_crn + Adipocytes_lnlncacoa in the mitochondrion. Adipocytes_HMR_2713, encoded by CRAT or CPT2.
- Adipocytes_coa + Adipocytes_hdcecrn <=> Adipocytes_crn + Adipocytes_hdcoa in the mitochondrion. Adipocytes_C161CPT2, encoded by CPT2.
- Adipocytes_coa + Adipocytes_hpdcacrn <=> Adipocytes_crn + Adipocytes_hpdcacoa in the mitochondrion. Adipocytes_HPDCACRNCPT2, encoded by CPT2.
- Adipocytes_coa + Adipocytes_ptdcacrn <=> Adipocytes_crn + Adipocytes_ptdcacoa in the mitochondrion. Adipocytes_PTDCACRNCPT2, encoded by CPT2.
- 6 Adipocytes_h2o + 6 Adipocytes_nad + 6 Adipocytes_coa + 6 Adipocytes_fad + Adipocytes_ptdcacoa => 6 Adipocytes_h + 6 Adipocytes_nadh + 6 Adipocytes_accoa + Adipocytes_ppcoa + 6 Adipocytes_fadh2 in the mitochondrion. Adipocytes_FAOXC150m, encoded by ACADS or ACADM.
- Adipocytes_h2o + Adipocytes_ppcoa => Adipocytes_h + Adipocytes_coa + Adipocytes_ppa in the mitochondrion. Adipocytes_RE2649M, encoded by ACOT2 or ACOT7.
- Adipocytes_h2o + Adipocytes_nad + Adipocytes_coa + Adipocytes_fad + Adipocytes_dcacoa => Adipocytes_h + Adipocytes_nadh + Adipocytes_accoa + Adipocytes_fadh2 + Adipocytes_occoa in the mitochondrion. Adipocytes_FAOXC10C8m, encoded by ACADM and ECHS1 and HADH and ACAA2.
- Adipocytes_h2o + Adipocytes_nad + Adipocytes_coa + Adipocytes_fad + Adipocytes_dd5ecoa => Adipocytes_h + Adipocytes_nadh + Adipocytes_accoa + Adipocytes_fadh2 + Adipocytes_dece3coa in the mitochondrion. Adipocytes_FAOXC121C101m, encoded by ACADM and ECHS1 and HADH and ACAA2.
- Adipocytes_h2o + Adipocytes_nad + Adipocytes_coa + Adipocytes_2ddecdicoa => Adipocytes_h + Adipocytes_nadh + Adipocytes_accoa + Adipocytes_dece4coa in the mitochondrion. Adipocytes_FAOXC122C101m, encoded by ECHS1 and HADH and ACAA2.
- Adipocytes_fad + Adipocytes_dece4coa => Adipocytes_fadh2 + Adipocytes_dec24dicoa in the mitochondrion. Adipocytes_FAOXC101C102m, encoded by ACOX1 or ACADM.
- Adipocytes_h2o + Adipocytes_nad + Adipocytes_coa + Adipocytes_2dodtricoa => Adipocytes_h + Adipocytes_nadh + Adipocytes_accoa + Adipocytes_dec47dicoa in the mitochondrion. Adipocytes_FAOXC123C102m, encoded by ECHS1 and HADH and ACAA2.
- Adipocytes_fad + Adipocytes_dec47dicoa => Adipocytes_fadh2 + Adipocytes_dectricoa in the mitochondrion. Adipocytes_FAOXC102C103m, encoded by ACADM.
- Adipocytes_h2o + Adipocytes_nad + Adipocytes_coa + Adipocytes_fad + Adipocytes_ddcacoa => Adipocytes_h + Adipocytes_nadh + Adipocytes_accoa + Adipocytes_fadh2 + Adipocytes_dcacoa in the mitochondrion. Adipocytes_FAOXC12C10m, encoded by ACADM and ECHS1 and HADH and ACAA2.
- Adipocytes_h2o + Adipocytes_nad + Adipocytes_coa + Adipocytes_fad + Adipocytes_tetd7ecoa => Adipocytes_h + Adipocytes_nadh + Adipocytes_accoa + Adipocytes_fadh2 + Adipocytes_dd5ecoa in the mitochondrion. Adipocytes_FAOXC141C121m, encoded by ACADVL and HADHA and HADHB.
- Adipocytes_h2o + Adipocytes_nad + Adipocytes_coa + Adipocytes_fad + Adipocytes_tetdecdicoa => Adipocytes_h + Adipocytes_nadh + Adipocytes_accoa + Adipocytes_fadh2 + Adipocytes_3ddecdicoa in the mitochondrion. Adipocytes_FAOXC142C122m, encoded by ACADVL and HADHA and HADHB.
- Adipocytes_3ddecdicoa => Adipocytes_2ddecdicoa in the mitochondrion. Adipocytes_FAOXC122m, encoded by ECI1.
- Adipocytes_h2o + Adipocytes_nad + Adipocytes_coa + Adipocytes_fad + Adipocytes_5tedtricoa => Adipocytes_h + Adipocytes_nadh + Adipocytes_accoa + Adipocytes_fadh2 + Adipocytes_3dodtricoa in the mitochondrion. Adipocytes_FAOXC143C123m, encoded by ACADVL and HADHA and HADHB.
- Adipocytes_3dodtricoa => Adipocytes_2dodtricoa in the mitochondrion. Adipocytes_FAOXC123m, encoded by ECI1.
- Adipocytes_h2o + Adipocytes_nad + Adipocytes_coa + Adipocytes_fad + Adipocytes_tdcoa => Adipocytes_h + Adipocytes_nadh + Adipocytes_accoa + Adipocytes_fadh2 + Adipocytes_ddcacoa in the mitochondrion. Adipocytes_FAOXC14C12m, encoded by ACADVL and HADHA and HADHB.
- Adipocytes_h2o + Adipocytes_nad + Adipocytes_coa + Adipocytes_fad + Adipocytes_hdcoa => Adipocytes_h + Adipocytes_nadh + Adipocytes_accoa + Adipocytes_fadh2 + Adipocytes_tetd7ecoa in the mitochondrion. Adipocytes_FAOXC161C141m, encoded by ACADVL and HADHA and HADHB.
- Adipocytes_h2o + Adipocytes_nad + Adipocytes_coa + Adipocytes_fad + Adipocytes_hexddcoa => Adipocytes_h + Adipocytes_nadh + Adipocytes_accoa + Adipocytes_fadh2 + Adipocytes_tetdecdicoa in the mitochondrion. Adipocytes_FAOXC162C142m, encoded by ACADVL and HADHA and HADHB.
- Adipocytes_h2o + Adipocytes_nad + Adipocytes_coa + Adipocytes_fad + Adipocytes_hexdtrcoa => Adipocytes_h + Adipocytes_nadh + Adipocytes_accoa + Adipocytes_fadh2 + Adipocytes_5tedtricoa in the mitochondrion. Adipocytes_FAOXC163C143m, encoded by ACADVL and HADHA and HADHB.
- Adipocytes_h2o + Adipocytes_nad + Adipocytes_coa + Adipocytes_fad + Adipocytes_pmtcoa => Adipocytes_h + Adipocytes_nadh + Adipocytes_accoa + Adipocytes_fadh2 + Adipocytes_tdcoa in the mitochondrion. Adipocytes_FAOXC16C14m, encoded by ACADVL and HADHA and HADHB.
- Adipocytes_h2o + Adipocytes_nad + Adipocytes_coa + Adipocytes_fad + Adipocytes_lnlccoa => Adipocytes_h + Adipocytes_nadh + Adipocytes_accoa + Adipocytes_fadh2 + Adipocytes_hexddcoa in the mitochondrion. Adipocytes_FAOXC182C162m, encoded by ACADVL and HADHA and HADHB.
- Adipocytes_h2o + Adipocytes_nad + Adipocytes_coa + Adipocytes_fad + Adipocytes_lnlncacoa => Adipocytes_h + Adipocytes_nadh + Adipocytes_accoa + Adipocytes_fadh2 + Adipocytes_hexdtrcoa in the mitochondrion. Adipocytes_FAOXC183C163m, encoded by ACADVL and HADHA and HADHB.
- Adipocytes_h2o + Adipocytes_nad + Adipocytes_coa + Adipocytes_hx2coa => Adipocytes_h + Adipocytes_nadh + Adipocytes_accoa + Adipocytes_btcoa in the mitochondrion. Adipocytes_FAOXC61C4m, encoded by ECHS1 and HADH and ACAA2.
- Adipocytes_h2o + Adipocytes_nad + Adipocytes_coa + Adipocytes_fad + Adipocytes_octe5coa => Adipocytes_h + Adipocytes_nadh + Adipocytes_accoa + Adipocytes_fadh2 + Adipocytes_hexe3coa in the mitochondrion. Adipocytes_FAOXC81C61m, encoded by ACADM and ECHS1 and HADH and ACAA2.
- Adipocytes_hexe3coa => Adipocytes_hx2coa in the mitochondrion. Adipocytes_FAOXC61m, encoded by ECI1.
- Adipocytes_coa + Adipocytes_atp + Adipocytes_but => Adipocytes_amp + Adipocytes_ppi + Adipocytes_btcoa in the mitochondrion. Adipocytes_FACOAL40im, encoded by ACSM1.
- Adipocytes_h2o + Adipocytes_ppi => Adipocytes_h + 2 Adipocytes_pi in the mitochondrion. Adipocytes_PPAm, encoded by PPA2 or PPA2 or PPA2 or PPA2.
- Adipocytes_coa + Adipocytes_atp + Adipocytes_hdcea => Adipocytes_amp + Adipocytes_ppi + Adipocytes_hdcoa in the mitochondrion. Adipocytes_RE2912M, encoded by ACSL4 or ACSL3 or ACSL1 or ACSL5 or ACSL6.
- Adipocytes_h2o + Adipocytes_nad + Adipocytes_coa + Adipocytes_fad + Adipocytes_undcoa => Adipocytes_h + Adipocytes_nadh + Adipocytes_accoa + Adipocytes_fadh2 + Adipocytes_noncoa in the mitochondrion. Adipocytes_FAOXC11C9m, encoded by ACADM and ECHS1 and HADH and ACAA2.
- Adipocytes_h2o + Adipocytes_nad + Adipocytes_coa + Adipocytes_fad + Adipocytes_noncoa => Adipocytes_h + Adipocytes_nadh + Adipocytes_accoa + Adipocytes_fadh2 + Adipocytes_hepcoa in the mitochondrion. Adipocytes_FAOXC9C7m, encoded by ACADM and ECHS1 and HADH and ACAA2.
- Adipocytes_h2o + Adipocytes_nad + Adipocytes_coa + Adipocytes_fad + Adipocytes_hepcoa => Adipocytes_h + Adipocytes_nadh + Adipocytes_accoa + Adipocytes_fadh2 + Adipocytes_pentcoa in the mitochondrion. Adipocytes_FAOXC7C5m, encoded by ACADM and ECHS1 and HADH and ACAA2.
- Adipocytes_h2o + Adipocytes_nad + Adipocytes_coa + Adipocytes_fad + Adipocytes_pentcoa => Adipocytes_h + Adipocytes_nadh + Adipocytes_accoa + Adipocytes_ppcoa + Adipocytes_fadh2 in the mitochondrion. Adipocytes_FAOXC5C3x, encoded by ACADS and ECHS1 and HADH and ACAA2.
- Adipocytes_h2o + Adipocytes_nad + Adipocytes_coa + Adipocytes_fad + Adipocytes_tridcoa => Adipocytes_h + Adipocytes_nadh + Adipocytes_accoa + Adipocytes_fadh2 + Adipocytes_undcoa in the mitochondrion. Adipocytes_FAOXC13C11m, encoded by ACADVL and HADHA and HADHB.
- Adipocytes_h2o + Adipocytes_nad + Adipocytes_coa + Adipocytes_fad + Adipocytes_ptdcacoa => Adipocytes_h + Adipocytes_nadh + Adipocytes_accoa + Adipocytes_fadh2 + Adipocytes_tridcoa in the mitochondrion. Adipocytes_FAOXC15C13m, encoded by ACADVL and HADHA and HADHB.
- Adipocytes_h2o + Adipocytes_nad + Adipocytes_coa + Adipocytes_fad + Adipocytes_hpdcacoa => Adipocytes_h + Adipocytes_nadh + Adipocytes_accoa + Adipocytes_fadh2 + Adipocytes_ptdcacoa in the mitochondrion. Adipocytes_FAOXC17C15m, encoded by ACADVL and HADHA and HADHB.
- Adipocytes_h2o + Adipocytes_gln_L => Adipocytes_glu_L + Adipocytes_nh4 in the mitochondrion. Adipocytes_GLUNm, encoded by GLS or GLS2 or GLS2.
- Adipocytes_akg + Adipocytes_tyr_L <=> Adipocytes_34hpp + Adipocytes_glu_L in the mitochondrion. Adipocytes_TYRTAm, encoded by TAT or GOT2.
- Adipocytes_akg + Adipocytes_val_L <=> Adipocytes_glu_L + Adipocytes_3mob in the mitochondrion. Adipocytes_VALTAm, encoded by BCAT2.
- Adipocytes_h2o + Adipocytes_dump => Adipocytes_pi + Adipocytes_duri in the mitochondrion. Adipocytes_NTD1m, encoded by NT5M.
- Adipocytes_atp + Adipocytes_duri => Adipocytes_h + Adipocytes_adp + Adipocytes_dump in the mitochondrion. Adipocytes_DURIK1m, encoded by TK2.
- Adipocytes_cit <=> Adipocytes_h2o + Adipocytes_HC00342 in the mitochondrion. Adipocytes_r0317, encoded by ACO2 or ACO1.
- Adipocytes_h2o + Adipocytes_3hpcoa => Adipocytes_h + Adipocytes_coa + Adipocytes_3hpp in the mitochondrion. Adipocytes_r0596, encoded by HIBCH.
- Adipocytes_nad + Adipocytes_3hpp => Adipocytes_h + Adipocytes_nadh + Adipocytes_msa in the mitochondrion. Adipocytes_r0365, no gene assigned.
- Adipocytes_prostge2 <=> Adipocytes_h2o + Adipocytes_HC02203 in the mitochondrion. Adipocytes_RE2078M, no gene assigned.
- Adipocytes_h2o + Adipocytes_pgp_hs => Adipocytes_pi + Adipocytes_pglyc_hs in the mitochondrion. Adipocytes_PGPP_hsc, no gene assigned.
- Adipocytes_h2o + Adipocytes_atp => Adipocytes_h + Adipocytes_amp + Adipocytes_ppi in the mitochondrion. Adipocytes_HMR_3966, encoded by ITPA.
- Adipocytes_h2o + Adipocytes_3hmbcoa => Adipocytes_h + Adipocytes_coa + Adipocytes_2m3hbu in the mitochondrion. Adipocytes_2M3HBUc, no gene assigned.
- Adipocytes_fe2 + Adipocytes_ppp9 => 2 Adipocytes_h + Adipocytes_pheme in the mitochondrion. Adipocytes_FCLTm, encoded by FECH or FECH.
- Adipocytes_o2 + Adipocytes_arachdcoa => Adipocytes_h2o2 + Adipocytes_CE4795 in the mitochondrion. Adipocytes_RE2985M, encoded by ACOX1.
- Adipocytes_o2 + Adipocytes_CE0785 => Adipocytes_h2o2 + Adipocytes_CE2432 in the mitochondrion. Adipocytes_RE2998M, encoded by ACOX1.
- Adipocytes_o2 + Adipocytes_akg + Adipocytes_pro_L => Adipocytes_co2 + Adipocytes_succ + Adipocytes_4hpro_LT in the mitochondrion. Adipocytes_HMR_4777, encoded by P4HA2 or P4HA1 or P4HA3.
- Adipocytes_pyr + Adipocytes_atp + Adipocytes_hco3 => Adipocytes_h + Adipocytes_adp + Adipocytes_pi + Adipocytes_oaa in the mitochondrion. Adipocytes_PCm, encoded by PC or PC.
- Adipocytes_gtp + Adipocytes_oaa => Adipocytes_co2 + Adipocytes_gdp + Adipocytes_pep in the mitochondrion. Adipocytes_PEPCKm, encoded by PCK2 or PCK1.
- Adipocytes_fad + Adipocytes_pro_L => Adipocytes_h + Adipocytes_fadh2 + Adipocytes_1pyr5c in the mitochondrion. Adipocytes_PROD2m, encoded by PRODH.
- Adipocytes_atp + Adipocytes_for + Adipocytes_thf => Adipocytes_10fthf + Adipocytes_adp + Adipocytes_pi in the mitochondrion. Adipocytes_FTHFLm, encoded by MTHFD1L or MTHFD1.
- Adipocytes_fad + Adipocytes_glyc3p => Adipocytes_fadh2 + Adipocytes_dhap in the mitochondrion. Adipocytes_GLYC3PFADm, no gene assigned.
- Adipocytes_icit => Adipocytes_h2o + Adipocytes_HC00342 in the mitochondrion. Adipocytes_r0426, encoded by ACO2 or ACO1.
- Adipocytes_mmcoa_R <=> Adipocytes_succoa in the mitochondrion. Adipocytes_MMMm, encoded by MMUT.
- Adipocytes_mmcoa_R <=> Adipocytes_mmcoa_S in the mitochondrion. Adipocytes_MMEm, encoded by MCEE.
- Adipocytes_ascb_L + 2 Adipocytes_fe3 => Adipocytes_h + Adipocytes_dhdascb + 2 Adipocytes_fe2 in the extracellular space. Adipocytes_FE3R2e, encoded by CYBRD1.
- 2 Adipocytes_h + 2 Adipocytes_o2s => Adipocytes_h2o2 + Adipocytes_o2 in the extracellular space. Adipocytes_SPODMe, encoded by SOD3.
- 2 Adipocytes_gthrd + Adipocytes_h2o2 => 2 Adipocytes_h2o + Adipocytes_gthox in the extracellular space. Adipocytes_GTHPe, encoded by GPX3 or GPX6 or GPX7 or GPX2 or GPX1.
- Adipocytes_h2o + Adipocytes_ach => Adipocytes_h + Adipocytes_ac + Adipocytes_chol in the extracellular space. Adipocytes_ACHEe, encoded by ACHE or ACHE.
- Adipocytes_h + Adipocytes_hco3 <=> Adipocytes_h2o + Adipocytes_co2 in the extracellular space. Adipocytes_r1418, encoded by CA12 or CA2 or CA9 or CA14 or CA6 or CA1 or CA4 or CA7 or CA8 or CA13.
- Adipocytes_h2o + Adipocytes_cgly => Adipocytes_cys_L + Adipocytes_gly in the extracellular space. Adipocytes_AMPTASECGe, encoded by ANPEP.
- 2 Adipocytes_h2o + Adipocytes_atp => 2 Adipocytes_h + 2 Adipocytes_pi + Adipocytes_amp in the extracellular space. Adipocytes_ATPH1e, encoded by ENTPD2 or ENTPD2 or ENTPD1 or ENTPD3 or ENTPD6 or ENTPD5.
- Adipocytes_h2o + Adipocytes_amp => Adipocytes_adn + Adipocytes_pi in the extracellular space. Adipocytes_NTD7e, encoded by NT5E or NT5C.
- Adipocytes_h2o + Adipocytes_cdp <=> Adipocytes_h + Adipocytes_pi + Adipocytes_cmp in the extracellular space. Adipocytes_r0139, encoded by ENTPD1 or ENTPD3 or ENTPD8.
- Adipocytes_h2o + Adipocytes_pglyc_hs => Adipocytes_h + Adipocytes_1glyc_hs + Adipocytes_Rtotal2 in the extracellular space. Adipocytes_LPS4e, encoded by PLA2G3.
- Adipocytes_h2o + Adipocytes_HC01444 <=> Adipocytes_gal + Adipocytes_glyc in the extracellular space. Adipocytes_r0627, encoded by GLA.
- Adipocytes_h2o + Adipocytes_fad => 2 Adipocytes_h + Adipocytes_amp + Adipocytes_fmn in the extracellular space. Adipocytes_FADDPle, encoded by ENPP1.
- Adipocytes_h2o + Adipocytes_fmn => Adipocytes_pi + Adipocytes_ribflv in the extracellular space. Adipocytes_FMNALKPle, encoded by ACP1 or ACP1 or ACP1 or ALPI.
- Adipocytes_h2o + Adipocytes_CE5026 <=> Adipocytes_glu_L + Adipocytes_5cysgly34dhphe in the extracellular space. Adipocytes_GGTe_1, encoded by GGT5.
- Adipocytes_h2o + Adipocytes_5cysgly34dhphe => Adipocytes_gly + Adipocytes_CE1261 in the extracellular space. Adipocytes_CYSGLYPTASEe_1, no gene assigned.
- 4 Adipocytes_h2o + Adipocytes_idl_hs => 4 Adipocytes_chsterol + 4 Adipocytes_Rtotal2 + 4 Adipocytes_glyc + 4 Adipocytes_Rtotal + 4 Adipocytes_Rtotal3 + 0.5 Adipocytes_HC00005 + 0.5 Adipocytes_HC00009 in the extracellular space. Adipocytes_IDL_HSDEG, no gene assigned.
- 4 Adipocytes_chsterol + 4 Adipocytes_tag_hs + 0.5 Adipocytes_HC00005 + 0.5 Adipocytes_HC00009 => Adipocytes_idl_hs in the extracellular space. Adipocytes_IDL_HSSYN, no gene assigned.
- 5 Adipocytes_chsterol + Adipocytes_tag_hs + 2 Adipocytes_pchol_hs + 2 Adipocytes_HC00005 => Adipocytes_ldl_hs in the extracellular space. Adipocytes_LDL_HSSYN, no gene assigned.
- Adipocytes_h2o + Adipocytes_ldl_hs => 5 Adipocytes_chsterol + Adipocytes_Rtotal2 + Adipocytes_glyc + 2 Adipocytes_pchol_hs + Adipocytes_Rtotal + Adipocytes_Rtotal3 + 2 Adipocytes_HC00005 in the extracellular space. Adipocytes_LDL_HSDEG, no gene assigned.
- Adipocytes_chsterol + Adipocytes_pe_hs => Adipocytes_xolest2_hs + Adipocytes_pe17_hs in the extracellular space. Adipocytes_LCAT48e, encoded by LCAT.
- 2 Adipocytes_chsterol + Adipocytes_tag_hs + 2 Adipocytes_pchol_hs + Adipocytes_HC00004 + Adipocytes_HC00006 + Adipocytes_HC00007 + Adipocytes_HC00008 + Adipocytes_HC00009 => Adipocytes_hdl_hs in the extracellular space. Adipocytes_HDL_HSSYN, no gene assigned.
- Adipocytes_h2o + Adipocytes_hdl_hs => 2 Adipocytes_chsterol + Adipocytes_Rtotal2 + Adipocytes_glyc + 2 Adipocytes_pchol_hs + Adipocytes_Rtotal + Adipocytes_Rtotal3 + Adipocytes_HC00004 + Adipocytes_HC00006 + Adipocytes_HC00007 + Adipocytes_HC00008 + Adipocytes_HC00009 in the extracellular space. Adipocytes_HDL_HSDEG, no gene assigned.
- Adipocytes_paps + Adipocytes_galside_hs => Adipocytes_h + Adipocytes_pap + Adipocytes_sgalside_hs in the Golgi apparatus. Adipocytes_GAL3ST11, encoded by GAL3ST1.
- Adipocytes_h2o + Adipocytes_f1a => Adipocytes_gal + Adipocytes_core6 in the compartment l. Adipocytes_GALASE19ly, encoded by (CTSA and GLB1 and GALNS and NEU1) or (CTSA and GLB1).
- Adipocytes_h2o + Adipocytes_core6 => Adipocytes_acgam + Adipocytes_Tn_antigen in the compartment l. Adipocytes_NAGLCAly, no gene assigned.
- Adipocytes_udpacgal + Adipocytes_Ser_Thr => Adipocytes_h + Adipocytes_udp + Adipocytes_Tn_antigen in the Golgi apparatus. Adipocytes_GALNTg, encoded by GALNT8 or GALNT12 or GALNT1 or GALNT9 or GALNT4 or GALNT10 or GALNT13 or GALNT6 or GALNT15 or GALNT5 or GALNT10 or GALNT2 or GALNT7 or GALNT8 or GALNT14 or GALNT11 or GALNT3.
- Adipocytes_udpgal + Adipocytes_Tn_antigen => Adipocytes_h + Adipocytes_udp + Adipocytes_T_antigen in the Golgi apparatus. Adipocytes_N3Tg, encoded by C1GALT1.
- Adipocytes_T_antigen + Adipocytes_uacgam => Adipocytes_h + Adipocytes_udp + Adipocytes_core2 in the Golgi apparatus. Adipocytes_CORE2GTg, encoded by GCNT3 or GCNT1 or GCNT4.
- Adipocytes_core2 + Adipocytes_cmpacna => Adipocytes_h + Adipocytes_cmp + Adipocytes_ksii_core2_pre1 in the Golgi apparatus. Adipocytes_S23T2g, encoded by ST3GAL4 or ST3GAL1 or ST3GAL2 or ST3GAL1.
- Adipocytes_udpgal + Adipocytes_ksii_core2_pre1 => Adipocytes_h + Adipocytes_udp + Adipocytes_ksii_core2_pre2 in the Golgi apparatus. Adipocytes_G14T2g, encoded by B4GALT3 or B4GALT1 or B4GALT2 or B4GALT2 or B4GALT5.
- Adipocytes_uacgam + Adipocytes_ksii_core2_pre2 => Adipocytes_h + Adipocytes_udp + Adipocytes_ksii_core2_pre3 in the Golgi apparatus. Adipocytes_AG13T1g, encoded by B4GAT1 or B3GNT2 or B3GNT7 or B3GNT8 or B3GNT8 or QTGAL or B3GNT3 or B3GNT2 or B3GNT4.
- Adipocytes_udpgal + Adipocytes_ksii_core2_pre3 => Adipocytes_h + Adipocytes_udp + Adipocytes_ksii_core2_pre4 in the Golgi apparatus. Adipocytes_G14T3g, encoded by B4GALT3 or B4GALT1 or B4GALT2 or B4GALT2 or B4GALT5.
- Adipocytes_uacgam + Adipocytes_ksii_core2_pre4 => Adipocytes_h + Adipocytes_udp + Adipocytes_ksii_core2_pre5 in the Golgi apparatus. Adipocytes_AG13T2g, encoded by B3GNT4 or B3GNT8 or B4GAT1 or QTGAL or B3GNT8 or B3GNT7 or B3GNT3 or B3GNT2 or B3GNT2.
- Adipocytes_ksii_core2_pre5 + Adipocytes_paps => Adipocytes_h + Adipocytes_ksii_core2_pre6 + Adipocytes_pap in the Golgi apparatus. Adipocytes_S6T1g, encoded by CHST5 or CHST2 or CHST5 or CHST4 or CHST6.
- Adipocytes_udpgal + Adipocytes_ksii_core2_pre6 => Adipocytes_h + Adipocytes_udp + Adipocytes_ksii_core2_pre7 in the Golgi apparatus. Adipocytes_G14T4g, encoded by B4GALT3 or B4GALT1 or B4GALT2 or B4GALT2 or B4GALT5.
- Adipocytes_uacgam + Adipocytes_ksii_core2_pre7 => Adipocytes_h + Adipocytes_udp + Adipocytes_ksii_core2_pre8 in the Golgi apparatus. Adipocytes_AG13T3g, encoded by B3GNT3 or B4GAT1 or B3GNT8 or B3GNT2 or B3GNT4 or B3GNT8 or B3GNT2 or B3GNT7 or QTGAL.
- Adipocytes_ksii_core2_pre8 + Adipocytes_paps => Adipocytes_h + Adipocytes_ksii_core2_pre9 + Adipocytes_pap in the Golgi apparatus. Adipocytes_S6T2g, encoded by CHST5 or CHST2 or CHST5 or CHST4 or CHST6.